KBase model GCF_000145615.1: Fructose and mannose metabolism
Organism: Thermoanaerobacterium thermosaccharolyticum DSM 571
5 reactions and 6 genes.
The model file names no subsystems; reactions are grouped by the subsystem or pathway that their identifiers have in BiGG, VMH, KEGG or MetaCyc, so a group may be only a fragment of its pathway.

1. ATP:D-fructose-1-phosphate 6-phosphotransferase (rxn01492_c0), EC 2.7.1.56
   ATP + D-fructose-1-phosphate <=> ADP + H+ + D-fructose-1,6-bisphosphate  (cytosol)
   Genes: pfkB [TTHE_RS12670]

2. D-Fructose 1-phosphate D-glyceraldehyde-3-phosphate-lyase (rxn01870_c0), EC 4.1.2.13
   D-fructose-1-phosphate <=> Glycerone-phosphate + D-Glyceraldehyde  (cytosol)
   Genes: TTHE_RS12620 and TTHE_RS08560

3. D-Mannose 6-phosphate 1,6-phosphomutase (rxn01329_c0), EC 5.4.2.8
   D-mannose-6-phosphate <=> D-Mannose1-phosphate  (cytosol)
   Genes: TTHE_RS02905 and TTHE_RS05035

4. GTP:alpha-D-mannose-1-phosphate guanylyltransferase (rxn00641_c0), EC 2.7.7.13
   GTP + D-Mannose1-phosphate <=> PPi + GDP-mannose  (cytosol)
   Genes: TTHE_RS02905

5. GDP:D-mannose-1-phosphate guanylyltransferase (rxn00640_c0), EC 2.7.7.22
   GDP + D-Mannose1-phosphate <=> Phosphate + GDP-mannose  (cytosol)
   Genes: TTHE_RS04595

Genes: TTHE_RS02905, pfkB, TTHE_RS12620, TTHE_RS08560, TTHE_RS04595, TTHE_RS05035